One subsystem of BiGGr 562_48251, a genome-scale metabolic model of Escherichia coli (genome 562.48251): 365 reactions and 279 genes (part 2 of 3).
The model file names no subsystems; reactions are grouped by the subsystem or pathway that their identifiers have in BiGG, VMH, KEGG or MetaCyc, so a group may be only a fragment of its pathway.

142. thiamine transport via ABC system (periplasm)
   ATP(4-) [cytosol] + water [cytosol] + thiamine(1+) [periplasm] => ADP(3-) [cytosol] + hydron [cytosol] + hydrogenphosphate [cytosol] + thiamine(1+) [cytosol]
   Genes: HDIPCFJB_04026 and HDIPCFJB_04024 and HDIPCFJB_04025

143. trehalose transport via PEP:Pyr PTS (periplasm), EC 2.7.1.69
   phosphonatoenolpyruvate [cytosol] + alpha,alpha-trehalose [periplasm] => pyruvate [cytosol] + alpha,alpha-trehalose 6-phosphate(2-) [cytosol]
   Genes: HDIPCFJB_01425 and HDIPCFJB_04295 and HDIPCFJB_01426 and HDIPCFJB_01427

144. D-xylose transport via ABC system (periplasm)
   ATP(4-) [cytosol] + water [cytosol] + D-xylopyranose [periplasm] => ADP(3-) [cytosol] + hydron [cytosol] + hydrogenphosphate [cytosol] + D-xylopyranose [cytosol]
   Genes: HDIPCFJB_00147 and HDIPCFJB_00149 and HDIPCFJB_00148

145. Cob(1)alamin transport via ABC system (periplasm), EC 3.6.3.33
   ATP(4-) [cytosol] + cob(I)alamin(1-) [periplasm] + water [cytosol] => ADP(3-) [cytosol] + cob(I)alamin(1-) [cytosol] + hydron [cytosol] + hydrogenphosphate [cytosol]
   Genes: HDIPCFJB_02154 and HDIPCFJB_03937 and HDIPCFJB_02152

146. N-Acetyl-D-glucosamine transport via PEP:Pyr PTS  (periplasm)
   N-acetyl-D-glucosamine [periplasm] + phosphonatoenolpyruvate [cytosol] => N-acetyl-D-glucosamine 6-phosphate(2-) [cytosol] + pyruvate [cytosol]
   Genes: (HDIPCFJB_01426 and HDIPCFJB_01425 and HDIPCFJB_01427 and HDIPCFJB_02862) or (HDIPCFJB_01427 and HDIPCFJB_01426 and HDIPCFJB_03335)

147. N-acetyl-D-mannosamine transport via PTS  (periplasm)
   N-acetyl-D-mannosamine [periplasm] + phosphonatoenolpyruvate [cytosol] => N-acetyl-D-mannopyranosamine 6-phosphate(2-) [cytosol] + pyruvate [cytosol]
   Genes: HDIPCFJB_01427 and HDIPCFJB_02046 and HDIPCFJB_01426 and HDIPCFJB_02047 and HDIPCFJB_02045

148. M-diaminopimelic acid ABC transport (periplasm)
   meso-2,6-diaminopimelic acid dizwitterion [periplasm] + ATP(4-) [cytosol] + water [cytosol] => meso-2,6-diaminopimelic acid dizwitterion [cytosol] + ADP(3-) [cytosol] + hydron [cytosol] + hydrogenphosphate [cytosol]

149. Na+/Acetate symport (periplasm)
   acetate [periplasm] + sodium(1+) [periplasm] => acetate [cytosol] + sodium(1+) [cytosol]
   Genes: HDIPCFJB_04463

150. Dihydroxyacetone transport via facilitated diffusion (periplasm)
   dihydroxyacetone [periplasm] <=> dihydroxyacetone [cytosol]

151. L-ascorbate transport via PEP:Pyr PTS (periplasm)
   L-ascorbic acid [periplasm] + phosphonatoenolpyruvate [cytosol] => L-ascorbate-6-phosphate [cytosol] + pyruvate [cytosol]
   Genes: HDIPCFJB_04338 and HDIPCFJB_04340 and HDIPCFJB_01427 and HDIPCFJB_01426 and HDIPCFJB_04339

152. L-aspartate transport via ABC system (periplasm), EC 3.6.3.21
   L-aspartate(1-) [periplasm] + ATP(4-) [cytosol] + water [cytosol] => ADP(3-) [cytosol] + L-aspartate(1-) [cytosol] + hydron [cytosol] + hydrogenphosphate [cytosol]
   Genes: HDIPCFJB_03356 and HDIPCFJB_03358 and HDIPCFJB_03355 and HDIPCFJB_03357

153. Hypoxanthine transport (periplasm)
   hypoxanthine [periplasm] <=> hypoxanthine [cytosol]
   Genes: HDIPCFJB_04466 or HDIPCFJB_00943

154. Nicotinic acid uptake (periplasm)
   nicotinate [periplasm] => nicotinate [cytosol]

155. Carnitine/butyrobetaine antiporter (periplasm)
   (R)-carnitine [periplasm] + 4-(trimethylammonio)butanoate [cytosol] => (R)-carnitine [cytosol] + 4-(trimethylammonio)butanoate [periplasm]
   Genes: HDIPCFJB_04051

156. D-fructose transport via PEP:Pyr PTS (periplasm)
   beta-D-fructofuranose [periplasm] + phosphonatoenolpyruvate [cytosol] => beta-D-fructofuranose 1-phosphate(2-) [cytosol] + pyruvate [cytosol]
   Genes: HDIPCFJB_01427 and HDIPCFJB_01659 and HDIPCFJB_01657 and HDIPCFJB_01426

157. D-sorbitol transport via PEP:Pyr PTS (periplasm)
   phosphonatoenolpyruvate [cytosol] + D-glucitol [periplasm] => pyruvate [cytosol] + D-glucitol 6-phosphate(2-) [cytosol]
   Genes: HDIPCFJB_01426 and HDIPCFJB_01143 and HDIPCFJB_01144 and HDIPCFJB_01145 and HDIPCFJB_01427

158. butanesulfonate transport via ABC system (periplasm)
   ATP(4-) [cytosol] + butane-1-sulfonate [periplasm] + water [cytosol] => ADP(3-) [cytosol] + butane-1-sulfonate [cytosol] + hydron [cytosol] + hydrogenphosphate [cytosol]
   Genes: (HDIPCFJB_03015 and HDIPCFJB_03016 and HDIPCFJB_03013) or (HDIPCFJB_03689 and HDIPCFJB_03690 and HDIPCFJB_03688)

159. ethanesulfonate transport via ABC system (periplasm)
   ATP(4-) [cytosol] + ethanesulfonate [periplasm] + water [cytosol] => ADP(3-) [cytosol] + ethanesulfonate [cytosol] + hydron [cytosol] + hydrogenphosphate [cytosol]
   Genes: HDIPCFJB_03015 and HDIPCFJB_03016 and HDIPCFJB_03013

160. sulfoacetate transport via ABC system (periplasm)
   ATP(4-) [cytosol] + water [cytosol] + sulfonatoacetate [periplasm] => ADP(3-) [cytosol] + hydron [cytosol] + hydrogenphosphate [cytosol] + sulfonatoacetate [cytosol]
   Genes: HDIPCFJB_03015 and HDIPCFJB_03016 and HDIPCFJB_03013

161. protoheme transport via ABC system (periplasm), EC 3.6.3.41
   ATP(4-) [cytosol] + water [cytosol] + ferroheme b(2-) [cytosol] => ADP(3-) [cytosol] + hydron [cytosol] + ferroheme b(2-) [periplasm] + hydrogenphosphate [cytosol]
   Genes: HDIPCFJB_01629 and HDIPCFJB_01628 and HDIPCFJB_01630 and HDIPCFJB_01627 and HDIPCFJB_01626

162. L-methionine S-oxide transport via ABC system (periplasm)
   ATP(4-) [cytosol] + water [cytosol] + L-methionine (S)-S-oxide [periplasm] => ADP(3-) [cytosol] + hydron [cytosol] + L-methionine (S)-S-oxide [cytosol] + hydrogenphosphate [cytosol]

163. isethionate transport via ABC system (periplasm)
   ATP(4-) [cytosol] + water [cytosol] + isethionate [periplasm] => ADP(3-) [cytosol] + hydron [cytosol] + isethionate [cytosol] + hydrogenphosphate [cytosol]
   Genes: (HDIPCFJB_03690 and HDIPCFJB_03689 and HDIPCFJB_03688) or (HDIPCFJB_03016 and HDIPCFJB_03015 and HDIPCFJB_03013)

164. Na+/myo-inositol symporter (periplasm)
   myo-inositol [periplasm] + sodium(1+) [periplasm] => myo-inositol [cytosol] + sodium(1+) [cytosol]
   Genes: HDIPCFJB_00023

165. L-methionine R-oxide transport via ABC system (periplasm)
   ATP(4-) [cytosol] + water [cytosol] + L-methionine (R)-S-oxide [periplasm] => ADP(3-) [cytosol] + hydron [cytosol] + L-methionine (R)-S-oxide [cytosol] + hydrogenphosphate [cytosol]

166. methanesulfonate transport via ABC system (periplasm)
   ATP(4-) [cytosol] + water [cytosol] + methanesulfonate [periplasm] => ADP(3-) [cytosol] + hydron [cytosol] + methanesulfonate [cytosol] + hydrogenphosphate [cytosol]
   Genes: HDIPCFJB_03016 and HDIPCFJB_03013 and HDIPCFJB_03015

167. maltose transport via ABC system (periplasm), EC 3.6.3.19
   ATP(4-) [cytosol] + water [cytosol] + maltose [periplasm] => ADP(3-) [cytosol] + hydron [cytosol] + maltose [cytosol] + hydrogenphosphate [cytosol]
   Genes: HDIPCFJB_04499 and HDIPCFJB_04496 and HDIPCFJB_04500 and HDIPCFJB_04498

168. Maltohexaose transport via ABC system (periplasm)
   Maltohexaose [periplasm] + ATP(4-) [cytosol] + water [cytosol] => Maltohexaose [cytosol] + ADP(3-) [cytosol] + hydron [cytosol] + hydrogenphosphate [cytosol]
   Genes: HDIPCFJB_04498 and HDIPCFJB_04500 and HDIPCFJB_04499 and HDIPCFJB_04496

169. Maltopentaose transport via ABC system (periplasm)
   Maltopentaose [periplasm] + ATP(4-) [cytosol] + water [cytosol] => Maltopentaose [cytosol] + ADP(3-) [cytosol] + hydron [cytosol] + hydrogenphosphate [cytosol]
   Genes: HDIPCFJB_04496 and HDIPCFJB_04500 and HDIPCFJB_04499 and HDIPCFJB_04498

170. Maltotriose transport via ABC system (periplasm)
   Maltotriose [periplasm] + ATP(4-) [cytosol] + water [cytosol] => Maltotriose [cytosol] + ADP(3-) [cytosol] + hydron [cytosol] + hydrogenphosphate [cytosol]
   Genes: HDIPCFJB_04498 and HDIPCFJB_04496 and HDIPCFJB_04499 and HDIPCFJB_04500

171. Maltotetraose transport via ABC system (periplasm)
   Maltotetraose [periplasm] + ATP(4-) [cytosol] + water [cytosol] => Maltotetraose [cytosol] + ADP(3-) [cytosol] + hydron [cytosol] + hydrogenphosphate [cytosol]
   Genes: HDIPCFJB_04499 and HDIPCFJB_04500 and HDIPCFJB_04498 and HDIPCFJB_04496

172. Mannose-6-phosphate transport via phosphate antiport (periplasm)
   alpha-D-mannose 6-phosphate(2-) [periplasm] + 2 hydrogenphosphate [cytosol] => alpha-D-mannose 6-phosphate(2-) [cytosol] + 2 hydrogenphosphate [periplasm]
   Genes: HDIPCFJB_00038

173. Coprogen transport via ABC system (periplasm)
   Coprogen [periplasm] + ATP(4-) [cytosol] + water [cytosol] => Coprogen [cytosol] + ADP(3-) [cytosol] + hydron [cytosol] + hydrogenphosphate [cytosol]
   Genes: HDIPCFJB_03944 and HDIPCFJB_03942 and HDIPCFJB_03943

174. Cobinamide transport via ABC system (uptake, periplasm), EC 3.6.3.33
   ATP(4-) [cytosol] + cobinamide [periplasm] + water [cytosol] => ADP(3-) [cytosol] + cobinamide [cytosol] + hydron [cytosol] + hydrogenphosphate [cytosol]
   Genes: HDIPCFJB_02152 and HDIPCFJB_03937 and HDIPCFJB_02154

175. mannitol transport via PEP:Pyr PTS (periplasm)
   D-mannitol [periplasm] + phosphonatoenolpyruvate [cytosol] => D-mannitol 1-phosphate(2-) [cytosol] + pyruvate [cytosol]
   Genes: (HDIPCFJB_01427 and HDIPCFJB_00119 and HDIPCFJB_01426) or (HDIPCFJB_01427 and HDIPCFJB_00887 and HDIPCFJB_00888 and HDIPCFJB_01426) or (HDIPCFJB_01427 and HDIPCFJB_01143 and HDIPCFJB_01145 and HDIPCFJB_01144 and HDIPCFJB_01426)

176. NMN permease (periplasm)
   NMN(-) [periplasm] => NMN(-) [cytosol]
   Genes: HDIPCFJB_03261

177. Pantothenate sodium symporter (periplasm)
   sodium(1+) [periplasm] + (R)-pantothenate [periplasm] => sodium(1+) [cytosol] + (R)-pantothenate [cytosol]
   Genes: HDIPCFJB_00492

178. D-methionine transport via ABC system (periplasm)
   D-Methionine [periplasm] + ATP(4-) [cytosol] + water [cytosol] => D-Methionine [cytosol] + ADP(3-) [cytosol] + hydron [cytosol] + hydrogenphosphate [cytosol]
   Genes: HDIPCFJB_03897 and HDIPCFJB_03896 and HDIPCFJB_03898

179. L-proline transport via ABC system (periplasm)
   ATP(4-) [cytosol] + water [cytosol] + L-proline [periplasm] => ADP(3-) [cytosol] + hydron [cytosol] + hydrogenphosphate [cytosol] + L-proline [cytosol]
   Genes: HDIPCFJB_01171 and HDIPCFJB_01170 and HDIPCFJB_01169

180. Na+/Proline-L symporter (periplasm)
   sodium(1+) [periplasm] + L-proline [periplasm] => sodium(1+) [cytosol] + L-proline [cytosol]
   Genes: HDIPCFJB_02941

181. putrescine transport via ABC system (periplasm), EC 3.6.3.31
   ATP(4-) [cytosol] + water [cytosol] + 1,4-butanediammonium [periplasm] => ADP(3-) [cytosol] + hydron [cytosol] + hydrogenphosphate [cytosol] + 1,4-butanediammonium [cytosol]
   Genes: (HDIPCFJB_03099 and HDIPCFJB_03098 and HDIPCFJB_03096 and HDIPCFJB_03097) or (HDIPCFJB_02462 and HDIPCFJB_02460 and HDIPCFJB_02461 and HDIPCFJB_02459) or (HDIPCFJB_02772 and HDIPCFJB_02771 and HDIPCFJB_02838 and HDIPCFJB_02839)

182. Adenosylcobalamin transport via ABC system (periplasm)
   cobamamide [periplasm] + ATP(4-) [cytosol] + water [cytosol] => cobamamide [cytosol] + ADP(3-) [cytosol] + hydron [cytosol] + hydrogenphosphate [cytosol]
   Genes: HDIPCFJB_02154 and HDIPCFJB_03937 and HDIPCFJB_02152

183. L-carnitine transport via ABC system (periplasm)
   ATP(4-) [cytosol] + (R)-carnitine [periplasm] + water [cytosol] => ADP(3-) [cytosol] + (R)-carnitine [cytosol] + hydron [cytosol] + hydrogenphosphate [cytosol]
   Genes: HDIPCFJB_01169 and HDIPCFJB_01171 and HDIPCFJB_01170

184. crotonobetaine transport via ABC system (periplasm)
   ATP(4-) [cytosol] + (E)-4-(trimethylammonio)but-2-enoate [periplasm] + water [cytosol] => ADP(3-) [cytosol] + (E)-4-(trimethylammonio)but-2-enoate [cytosol] + hydron [cytosol] + hydrogenphosphate [cytosol]
   Genes: HDIPCFJB_01170 and HDIPCFJB_01171 and HDIPCFJB_01169

185. D-ribose transport via ABC system (periplasm), EC 3.6.3.17
   ATP(4-) [cytosol] + water [cytosol] + D-ribofuranose [periplasm] => ADP(3-) [cytosol] + hydron [cytosol] + hydrogenphosphate [cytosol] + D-ribofuranose [cytosol]
   Genes: (HDIPCFJB_04305 and HDIPCFJB_04307 and HDIPCFJB_04306 and HDIPCFJB_04304) or (HDIPCFJB_04794 and HDIPCFJB_04793 and HDIPCFJB_04795 and HDIPCFJB_04796)

186. Glycerol-3-phosphate : phosphate antiporter (periplasm)
   sn-glycerol 3-phosphate(2-) [periplasm] + hydrogenphosphate [cytosol] => sn-glycerol 3-phosphate(2-) [cytosol] + hydrogenphosphate [periplasm]
   Genes: HDIPCFJB_01584

187. glycolate transport via sodium symport (periplasm)
   glycolate [periplasm] + sodium(1+) [periplasm] => glycolate [cytosol] + sodium(1+) [cytosol]
   Genes: HDIPCFJB_04463

188. glycerol transport via channel (periplasm)
   glycerol [cytosol] <=> glycerol [periplasm]
   Genes: HDIPCFJB_04616

189. H2O transport via diffusion (periplasm)
   water [periplasm] <=> water [cytosol]
   Genes: HDIPCFJB_03074

190. L-glutamine transport via ABC system (periplasm), EC 3.6.3.21
   ATP(4-) [cytosol] + L-glutamine [periplasm] + water [cytosol] => ADP(3-) [cytosol] + L-glutamine [cytosol] + hydron [cytosol] + hydrogenphosphate [cytosol]
   Genes: HDIPCFJB_03147 and HDIPCFJB_03149 and HDIPCFJB_03148

191. L-glutamate transport via ABC system (periplasm), EC 3.6.3.21
   ATP(4-) [cytosol] + L-glutamate(1-) [periplasm] + water [cytosol] => ADP(3-) [cytosol] + L-glutamate(1-) [cytosol] + hydron [cytosol] + hydrogenphosphate [cytosol]
   Genes: HDIPCFJB_03357 and HDIPCFJB_03355 and HDIPCFJB_03356 and HDIPCFJB_03358

192. L-histidine transport via ABC system (periplasm), EC 3.6.3.21
   ATP(4-) [cytosol] + water [cytosol] + L-histidine zwitterion [periplasm] => ADP(3-) [cytosol] + hydron [cytosol] + L-histidine zwitterion [cytosol] + hydrogenphosphate [cytosol]
   Genes: HDIPCFJB_01518 and HDIPCFJB_01519 and HDIPCFJB_01517 and HDIPCFJB_01516

193. Na+/glutamate symport (periplasm)
   L-glutamate(1-) [periplasm] + sodium(1+) [periplasm] => L-glutamate(1-) [cytosol] + sodium(1+) [cytosol]
   Genes: HDIPCFJB_00063

194. Glyceraldehyde facilitated diffusion (periplasm)
   D-glyceraldehyde [periplasm] <=> D-glyceraldehyde [cytosol]
   Genes: HDIPCFJB_04616

195. 1,4-alpha-D-glucan transport via ABC system (periplasm)
   1,4-alpha-D-glucan [periplasm] + ATP(4-) [cytosol] + water [cytosol] => 1,4-alpha-D-glucan [cytosol] + ADP(3-) [cytosol] + hydron [cytosol] + hydrogenphosphate [cytosol]
   Genes: HDIPCFJB_04500 and HDIPCFJB_04498 and HDIPCFJB_04496 and HDIPCFJB_04499

196. D-glucose transport via PEP:Pyr PTS (periplasm)
   D-glucopyranose [periplasm] + phosphonatoenolpyruvate [cytosol] => D-glucopyranose 6-phosphate(2-) [cytosol] + pyruvate [cytosol]
   Genes: (HDIPCFJB_02245 and HDIPCFJB_01427 and HDIPCFJB_01425 and HDIPCFJB_01426) or (HDIPCFJB_02862 and HDIPCFJB_01426 and HDIPCFJB_01427 and HDIPCFJB_01425) or (HDIPCFJB_02045 and HDIPCFJB_01427 and HDIPCFJB_02046 and HDIPCFJB_02047 and HDIPCFJB_01426)

197. Urea transport via facilitate diffusion (periplasm)
   carbamimidic acid [periplasm] <=> carbamimidic acid [cytosol]
   Genes: HDIPCFJB_04616

198. sn-Glycerol 3-phosphate transport via ABC system (periplasm), EC 3.6.3.20
   ATP(4-) [cytosol] + sn-glycerol 3-phosphate(2-) [periplasm] + water [cytosol] => ADP(3-) [cytosol] + sn-glycerol 3-phosphate(2-) [cytosol] + hydron [cytosol] + hydrogenphosphate [cytosol]
   Genes: HDIPCFJB_00313 and HDIPCFJB_00314 and HDIPCFJB_00312 and HDIPCFJB_00315

199. N-acetylmuramate transport via PEP:Pyr PTS (periplasm)
   N-Acetylmuramate [periplasm] + phosphonatoenolpyruvate [cytosol] => N-acetyl-beta-muramate 6-phosphate [cytosol] + pyruvate [cytosol]
   Genes: HDIPCFJB_01425 and HDIPCFJB_01426 and HDIPCFJB_01427 and HDIPCFJB_01414

200. D-galactose transport via ABC system (periplasm), EC 3.6.3.17
   ATP(4-) [cytosol] + alpha-D-galactose [periplasm] + water [cytosol] => ADP(3-) [cytosol] + alpha-D-galactose [cytosol] + hydron [cytosol] + hydrogenphosphate [cytosol]
   Genes: (HDIPCFJB_01678 and HDIPCFJB_01677 and HDIPCFJB_01676) or (HDIPCFJB_04307 and HDIPCFJB_04305 and HDIPCFJB_04306 and HDIPCFJB_04304)

201. Aerobactin transport via ABC system (periplasm)
   Aerobactin [periplasm] + ATP(4-) [cytosol] + water [cytosol] => Aerobactin [cytosol] + ADP(3-) [cytosol] + hydron [cytosol] + hydrogenphosphate [cytosol]
   Genes: HDIPCFJB_03944 and HDIPCFJB_03942 and HDIPCFJB_03943

202. arsenite efflux via ATP hydrolysis (periplasm), EC 3.6.3.16
   arsenite(3-) [cytosol] + ATP(4-) [cytosol] + water [cytosol] => ADP(3-) [cytosol] + arsenite(3-) [periplasm] + hydron [cytosol] + hydrogenphosphate [cytosol]
   Genes: HDIPCFJB_00238

203. cellobiose transport via PEP:Pyr PTS
   cellobiose [extracellular space] + phosphonatoenolpyruvate [cytosol] => 6-phosphonato-beta-D-glucosyl-(1->4)-D-glucose(2-) [cytosol] + pyruvate [cytosol]
   Genes: (HDIPCFJB_01132 and HDIPCFJB_01426 and HDIPCFJB_01427) or (HDIPCFJB_01426 and (HDIPCFJB_02126 and HDIPCFJB_02127 and HDIPCFJB_02128) and HDIPCFJB_01427)

204. D-mannose transport via PEP:Pyr PTS (periplasm)
   D-mannopyranose [periplasm] + phosphonatoenolpyruvate [cytosol] => alpha-D-mannose 6-phosphate(2-) [cytosol] + pyruvate [cytosol]
   Genes: HDIPCFJB_02045 and HDIPCFJB_02046 and HDIPCFJB_02047 and HDIPCFJB_01426 and HDIPCFJB_01427

205. maltose transport via PEP:Pyr PTS (periplasm)
   maltose [periplasm] + phosphonatoenolpyruvate [cytosol] => alpha-maltose 6'-phosphate(2-) [cytosol] + pyruvate [cytosol]
   Genes: HDIPCFJB_02245 and HDIPCFJB_01425 and HDIPCFJB_01427 and HDIPCFJB_01426

206. D-cysteine uptake via ABC system (periplasm)
   ATP(4-) [cytosol] + D-cysteine zwitterion [periplasm] + water [cytosol] => ADP(3-) [cytosol] + D-cysteine zwitterion [cytosol] + hydron [cytosol] + hydrogenphosphate [cytosol]

207. D-glucose transport via ABC system (periplasm), EC 3.6.3.17
   ATP(4-) [cytosol] + D-glucopyranose [periplasm] + water [cytosol] => ADP(3-) [cytosol] + D-glucopyranose [cytosol] + hydron [cytosol] + hydrogenphosphate [cytosol]
   Genes: HDIPCFJB_01677 and HDIPCFJB_01678 and HDIPCFJB_01676

208. O-Acetyl-L-serine export via facilitated transport
   O-acetyl-L-serine [cytosol] => O-acetyl-L-serine [periplasm]
   Genes: HDIPCFJB_01265 or HDIPCFJB_02350

209. 2-Acyl-sn-glycero-3-phosphoethanolamine (n-C12:0) transporter via facilitated diffusion (periplasm)
   2-Acyl-sn-glycero-3-phosphoethanolamine (n-C12:0) [periplasm] => 2-Acyl-sn-glycero-3-phosphoethanolamine (n-C12:0) [cytosol]
   Genes: HDIPCFJB_01009

210. sn-glycerol-3-phosphoglycerol transport via ABC system (periplasm)
   ATP(4-) [cytosol] + sn-glycero-3-phosphoglycerol(1-) [periplasm] + water [cytosol] => ADP(3-) [cytosol] + sn-glycero-3-phosphoglycerol(1-) [cytosol] + hydron [cytosol] + hydrogenphosphate [cytosol]
   Genes: HDIPCFJB_00315 and HDIPCFJB_00314 and HDIPCFJB_00312 and HDIPCFJB_00313

211. sn-glycerol-3-phosphoethanolamine transport via ABC system (periplasm)
   ATP(4-) [cytosol] + 1-(sn-glycero-3-O-phosphonato)-1D-myo-inositol [periplasm] + water [cytosol] => ADP(3-) [cytosol] + 1-(sn-glycero-3-O-phosphonato)-1D-myo-inositol [cytosol] + hydron [cytosol] + hydrogenphosphate [cytosol]
   Genes: HDIPCFJB_00315 and HDIPCFJB_00314 and HDIPCFJB_00312 and HDIPCFJB_00313

212. sn-glycerol-3-phosphoserine transport via ABC system (periplasm)
   ATP(4-) [cytosol] + sn-glycero-3-phosphoserine(1-) [periplasm] + water [cytosol] => ADP(3-) [cytosol] + sn-glycero-3-phosphoserine(1-) [cytosol] + hydron [cytosol] + hydrogenphosphate [cytosol]
   Genes: HDIPCFJB_00315 and HDIPCFJB_00314 and HDIPCFJB_00312 and HDIPCFJB_00313

213. 2-Acyl-sn-glycero-3-phosphatidate (n-C12:0) transporter via facilitated diffusion (periplasm)
   2-dodecanoyl-sn-glycerol 3-phosphate [periplasm] => 2-dodecanoyl-sn-glycerol 3-phosphate [cytosol]
   Genes: HDIPCFJB_01009

214. 2-Acyl-sn-glycero-3-phosphoglycerol (n-C18:0) transporter via facilitated diffusion (periplasm)
   2-Acyl-sn-glycero-3-phosphoglycerol (n-C18:0) [periplasm] => 2-Acyl-sn-glycero-3-phosphoglycerol (n-C18:0) [cytosol]
   Genes: HDIPCFJB_01009

215. 2-Acyl-sn-glycero-3-phosphoglycerol (n-C14:1) transporter via facilitated diffusion (periplasm)
   2-Acyl-sn-glycero-3-phosphoglycerol (n-C14:1) [periplasm] => 2-Acyl-sn-glycero-3-phosphoglycerol (n-C14:1) [cytosol]
   Genes: HDIPCFJB_01009

216. 2-Acyl-sn-glycero-3-phosphoglycerol (n-C16:1) transporter via facilitated diffusion (periplasm)
   2-Acyl-sn-glycero-3-phosphoglycerol (n-C16:1) [periplasm] => 2-Acyl-sn-glycero-3-phosphoglycerol (n-C16:1) [cytosol]
   Genes: HDIPCFJB_01009

217. 2-Acyl-sn-glycero-3-phosphoglycerol (n-C18:1) transporter via facilitated diffusion (periplasm)
   2-Acyl-sn-glycero-3-phosphoglycerol (n-C18:1) [periplasm] => 2-Acyl-sn-glycero-3-phosphoglycerol (n-C18:1) [cytosol]
   Genes: HDIPCFJB_01009

218. Phosphatidylglycerol transport via ABC system (n-C16:1, periplasm)
   Phosphatidylglycerol (dihexadec-9-enoyl, n-C16:1) [cytosol] + ATP(4-) [cytosol] + water [cytosol] => Phosphatidylglycerol (dihexadec-9-enoyl, n-C16:1) [periplasm] + ADP(3-) [cytosol] + hydron [cytosol] + hydrogenphosphate [cytosol]
   Genes: HDIPCFJB_03037

219. Phosphatidylglycerophosphate transport via ABC system (n-C12:0, periplasm)
   Phosphatidylglycerophosphate (didodecanoyl, n-C12:0) [cytosol] + ATP(4-) [cytosol] + water [cytosol] => Phosphatidylglycerophosphate (didodecanoyl, n-C12:0) [periplasm] + ADP(3-) [cytosol] + hydron [cytosol] + hydrogenphosphate [cytosol]
   Genes: HDIPCFJB_03037

220. Phosphatidylglycerophosphate transport via ABC system (n-C16:1, periplasm)
   Phosphatidylglycerophosphate (dihexadec-9-enoyl, n-C16:1) [cytosol] + ATP(4-) [cytosol] + water [cytosol] => Phosphatidylglycerophosphate (dihexadec-9-enoyl, n-C16:1) [periplasm] + ADP(3-) [cytosol] + hydron [cytosol] + hydrogenphosphate [cytosol]
   Genes: HDIPCFJB_03037

221. Phosphatidylglycerophosphate transport via ABC system (n-C18:1, periplasm)
   Phosphatidylglycerophosphate (dioctadec-11-enoyl, n-C18:1) [cytosol] + ATP(4-) [cytosol] + water [cytosol] => Phosphatidylglycerophosphate (dioctadec-11-enoyl, n-C18:1) [periplasm] + ADP(3-) [cytosol] + hydron [cytosol] + hydrogenphosphate [cytosol]
   Genes: HDIPCFJB_03037

222. Phosphatidate transport via ABC system (n-C12:0, periplasm)
   1,2-didodecanoyl-sn-glycerol 3-phosphate [cytosol] + ATP(4-) [cytosol] + water [cytosol] => 1,2-didodecanoyl-sn-glycerol 3-phosphate [periplasm] + ADP(3-) [cytosol] + hydron [cytosol] + hydrogenphosphate [cytosol]
   Genes: HDIPCFJB_03037

223. phosphatidate transport via ABC system (n-C16:0, periplasm)
   ATP(4-) [cytosol] + water [cytosol] + 1,2-dihexadecanoyl-sn-glycerol-3-phosphate(2-) [cytosol] => ADP(3-) [cytosol] + hydron [cytosol] + 1,2-dihexadecanoyl-sn-glycerol-3-phosphate(2-) [periplasm] + hydrogenphosphate [cytosol]
   Genes: HDIPCFJB_03037

224. D-alanyl-D-alanine (DalaDala) transport via ABC system (periplasm)
   D-alanyl-D-alanine zwitterion [periplasm] + ATP(4-) [cytosol] + water [cytosol] => ADP(3-) [cytosol] + D-alanyl-D-alanine zwitterion [cytosol] + hydron [cytosol] + hydrogenphosphate [cytosol]
   Genes: (HDIPCFJB_00173 and HDIPCFJB_00175 and HDIPCFJB_00174 and HDIPCFJB_00177 and HDIPCFJB_00176) or (HDIPCFJB_02407 and HDIPCFJB_02408 and HDIPCFJB_02411 and HDIPCFJB_02409 and HDIPCFJB_02410)

225. sn-glycerol-3-phosphoethanolamine transport via ABC system (periplasm)
   ATP(4-) [cytosol] + glycerophosphatidylethanolamine [periplasm] + water [cytosol] => ADP(3-) [cytosol] + glycerophosphatidylethanolamine [cytosol] + hydron [cytosol] + hydrogenphosphate [cytosol]
   Genes: HDIPCFJB_00315 and HDIPCFJB_00314 and HDIPCFJB_00312 and HDIPCFJB_00313

226. sn-glycerol-3-phosphocholine transport via ABC system (periplasm)
   ATP(4-) [cytosol] + choline alfoscerate [periplasm] + water [cytosol] => ADP(3-) [cytosol] + choline alfoscerate [cytosol] + hydron [cytosol] + hydrogenphosphate [cytosol]
   Genes: HDIPCFJB_00315 and HDIPCFJB_00314 and HDIPCFJB_00312 and HDIPCFJB_00313

227. Phosphatidate transport via ABC system (n-C18:1, periplasm)
   1,2-dioctadec-11-enoyl-sn-glycerol 3-phosphate [cytosol] + ATP(4-) [cytosol] + water [cytosol] => 1,2-dioctadec-11-enoyl-sn-glycerol 3-phosphate [periplasm] + ADP(3-) [cytosol] + hydron [cytosol] + hydrogenphosphate [cytosol]
   Genes: HDIPCFJB_03037

228. 1,2 diacylglycerol transport via flipping (periplasm to cytoplasm, n-C14:1)
   1,2-di-(7Z-tetradecenoyl)-sn-glycerol [periplasm] => 1,2-di-(7Z-tetradecenoyl)-sn-glycerol [cytosol]

229. L-Prolinylglycine (Pro-Gly) transport via ABC system (periplasm)
   ATP(4-) [cytosol] + water [cytosol] + L-prolinylglycine zwitterion [periplasm] => ADP(3-) [cytosol] + hydron [cytosol] + hydrogenphosphate [cytosol] + L-prolinylglycine zwitterion [cytosol]
   Genes: HDIPCFJB_00173 and HDIPCFJB_00175 and HDIPCFJB_00177 and HDIPCFJB_00176 and HDIPCFJB_00174

230. 2-Acyl-sn-glycero-3-phosphoglycerol (n-C14:0) transporter via facilitated diffusion (periplasm)
   2-Acyl-sn-glycero-3-phosphoglycerol (n-C14:0) [periplasm] => 2-Acyl-sn-glycero-3-phosphoglycerol (n-C14:0) [cytosol]
   Genes: HDIPCFJB_01009

231. 2-Acyl-sn-glycero-3-phosphoglycerol (n-C16:0) transporter via facilitated diffusion (periplasm)
   2-Acyl-sn-glycero-3-phosphoglycerol (n-C16:0) [periplasm] => 2-Acyl-sn-glycero-3-phosphoglycerol (n-C16:0) [cytosol]
   Genes: HDIPCFJB_01009

232. Phosphatidylglycerol transport via ABC system (n-C16:0, periplasm)
   Phosphatidylglycerol (dihexadecanoyl, n-C16:0) [cytosol] + ATP(4-) [cytosol] + water [cytosol] => Phosphatidylglycerol (dihexadecanoyl, n-C16:0) [periplasm] + ADP(3-) [cytosol] + hydron [cytosol] + hydrogenphosphate [cytosol]
   Genes: HDIPCFJB_03037

233. Fructose transport via PEP:Pyr PTS (f6p generating) (periplasm)
   beta-D-fructofuranose [periplasm] + phosphonatoenolpyruvate [cytosol] => beta-D-fructofuranose 6-phosphate(2-) [cytosol] + pyruvate [cytosol]
   Genes: HDIPCFJB_02046 and HDIPCFJB_02047 and HDIPCFJB_01426 and HDIPCFJB_02045 and HDIPCFJB_01427

234. Phosphatidylglycerophosphate transport via ABC system (n-C14:0, periplasm)
   Phosphatidylglycerophosphate (ditetradecanoyl, n-C14:0) [cytosol] + ATP(4-) [cytosol] + water [cytosol] => Phosphatidylglycerophosphate (ditetradecanoyl, n-C14:0) [periplasm] + ADP(3-) [cytosol] + hydron [cytosol] + hydrogenphosphate [cytosol]
   Genes: HDIPCFJB_03037

235. Glucose-6-phosphate transport via phosphate antiport (periplasm)
   D-glucopyranose 6-phosphate(2-) [periplasm] + 2 hydrogenphosphate [cytosol] => D-glucopyranose 6-phosphate(2-) [cytosol] + 2 hydrogenphosphate [periplasm]
   Genes: HDIPCFJB_00038

236. (S)-Propane-1,2-diol facilitated transport (periplasm)
   (S)-propane-1,2-diol [periplasm] <=> (S)-propane-1,2-diol [cytosol]

237. D-glucosamine transport via PEP:Pyr PTS (periplasm)
   2-ammonio-2-deoxy-D-glucopyranose [periplasm] + phosphonatoenolpyruvate [cytosol] => alpha-D-glucosamine 6-phosphate(1-) [cytosol] + pyruvate [cytosol]
   Genes: HDIPCFJB_01427 and HDIPCFJB_01426 and HDIPCFJB_02045 and HDIPCFJB_02047 and HDIPCFJB_02046

238. (R)-Propane-1,2-diol facilitated transport (periplasm)
   (R)-propane-1,2-diol [periplasm] <=> (R)-propane-1,2-diol [cytosol]

239. KDO(2)-lipid IV A transport via ABC system (periplasm)
   ATP(4-) [cytosol] + water [cytosol] + (KDO)2-lipid IVA(6-) [cytosol] => ADP(3-) [cytosol] + hydron [cytosol] + (KDO)2-lipid IVA(6-) [periplasm] + hydrogenphosphate [cytosol]
   Genes: HDIPCFJB_03037

240. Fructose-6-phosphate transport via phosphate antiport (periplasm)
   beta-D-fructofuranose 6-phosphate(2-) [periplasm] + 2 hydrogenphosphate [cytosol] => beta-D-fructofuranose 6-phosphate(2-) [cytosol] + 2 hydrogenphosphate [periplasm]
   Genes: HDIPCFJB_00038

241. propanal transport via channel (periplasm)
   propanal [cytosol] <=> propanal [periplasm]

242. D-Glucosamine 6-phosphate transport via phosphate antiport (periplasm)
   alpha-D-glucosamine 6-phosphate(1-) [periplasm] + 2 hydrogenphosphate [cytosol] => alpha-D-glucosamine 6-phosphate(1-) [cytosol] + 2 hydrogenphosphate [periplasm]
   Genes: HDIPCFJB_00038

Subsystem: Transport, Inner Membrane